# Protein export - Cupriavidus sp. P-10
KEGG pathway cupp03060
Organism: Cupriavidus sp. P-10 (Prokaryotes > Bacteria > Betaproteobacteria > Cupriavidus)
Genes are placed on KEGG's reference pathway by orthology. The organism may not use every step.
Only part of this genome's gene assignments is listed here.
Class: Genetic Information Processing > Folding, sorting and degradation

Genes
* secA (CTP10_R29180): preprotein translocase subunit SecA [K03070; EC 7.4.2.8]
* secB (CTP10_R02790): preprotein translocase subunit SecB [K03071]
* secE (CTP10_R31800): preprotein translocase subunit SecE [K03073]
* secF (CTP10_R27780): preprotein translocase subunit SecF [K03074]
* secG (CTP10_R09200): preprotein translocase subunit SecG [K03075]
* secY (CTP10_R31410): preprotein translocase subunit SecY [K03076]
* lepB (CTP10_R22350): signal peptidase I [K03100; EC 3.4.21.89]
* ffh (CTP10_R28920): signal recognition particle subunit SRP54 [K03106; EC 3.6.5.4]
* ftsY (CTP10_R03070): fused signal recognition particle receptor [K03110]
* tatA (CTP10_R30810): sec-independent protein translocase protein TatA [K03116]
* tatB (CTP10_R30800): sec-independent protein translocase protein TatB [K03117]
* tatC (CTP10_R30790): sec-independent protein translocase protein TatC [K03118]
* yajC (CTP10_R27760): preprotein translocase subunit YajC [K03210]
* yidC (CTP10_R34350): YidC/Oxa1 family membrane protein insertase [K03217]
